KBase model GCF_000196295.1: Thiamine metabolism
Organism: Neisseria lactamica 020-06
6 reactions and 5 genes.
The model file names no subsystems; reactions are grouped by the subsystem or pathway that their identifiers have in BiGG, VMH, KEGG or MetaCyc, so a group may be only a fragment of its pathway.

reaction | equation | compartment | EC | gene rule | PMID
rxn02484_c0: ATP:4-amino-5-hydroxymethyl-2-methylpyrimidine 5-phosphotransferase | ATP + Toxopyrimidine <-> ADP + H+ + 4-Amino-5-phosphomethyl-2-methylpyrimidine | cytosol | 2.7.1.49 | NLA_RS03475 | -
rxn03108_c0: ATP:4-amino-2-methyl-5-phosphomethylpyrimidine phosphotransferase | ATP + H+ + 4-Amino-5-phosphomethyl-2-methylpyrimidine <-> ADP + 4-Amino-2-methyl-5-diphosphomethylpyrimidine | cytosol | 2.7.4.7 | NLA_RS03475 | -
rxn02305_c0: 2-methyl-4-amino-5-hydroxymethylpyrimidine-diphosphate:4-methyl-5-(2-phosphoethyl)-thiazole 2-methyl-4-aminopyridine-5-methenyltransferase | 4-Methyl-5--2-phosphoethyl-thiazole + 4-Amino-2-methyl-5-diphosphomethylpyrimidine <-> PPi + Thiamine phosphate | cytosol | 2.5.1.3 | NLA_RS01340 | -
rxn00438_c0: ATP:thiamin-phosphate phosphotransferase | ATP + H+ + Thiamine phosphate <-> ADP + TPP | cytosol | 2.7.4.16 | NLA_RS02325 | -
rxn07295_c0: glycine oxidase | Glycine -> 3 H+ + Iminoglycine | cytosol | 1.4.3.19 | NLA_RS01345 | -
rxn03909_c0: 1-Deoxy-D-xylulose-5-phosphate pyruvate-lyase (carboxylating) | Pyruvate + H+ + Glyceraldehyde3-phosphate -> CO2 + 1-deoxy-D-xylulose5-phosphate | cytosol | 2.2.1.7 | NLA_RS09375 | -